699035.5 (emmamglass/PATHGENN): Monoterpenoid biosynthesis
Organism: Clostridioides difficile M120
3 reactions and 1 gene.
The model file names no subsystems; reactions are grouped by the subsystem or pathway that their identifiers have in BiGG, VMH, KEGG or MetaCyc, so a group may be only a fragment of its pathway.

- Limonene + NADPH + O2 + H+ -> (-)-trans-Carveol + H2O + NADP in the cytosol. (-)-Limonene,NADPH:oxygen oxidoreductase (6-hydroxylating) (EC 1.14.13.48), encoded by ag:AAC25032.
- NADP + (-)-trans-Carveol <-> Carvol + NADPH + H+ in the cytosol. Carveol Dehydrogenase (EC 1.1.1.243), encoded by ag:AAC25032.
- NADPH + O2 + H+ + Limonene -> Perillyl alcohol + H2O + NADP in the cytosol. (-)-Limonene,NADPH:oxygen oxidoreductase (7-hydroxylating) (EC 1.14.13.49), encoded by ag:AAC25032.